Murein Biosynthesis in Achromobacter xylosoxidans
Subsystem of Achromobacter xylosoxidans GCF_002192705.1 (cristalzucsd/Achromobacter_xylosoxidans), a genome-scale metabolic model of Achromobacter xylosoxidans. It holds 14 reactions and 11 genes.
The model file names no subsystems; reactions are grouped by the subsystem or pathway that their identifiers have in BiGG, VMH, KEGG or MetaCyc, so a group may be only a fragment of its pathway.

reaction | equation | compartment | EC | gene rule | PMID
MLDCP3App: Murein L,D-carboxypeptidase (murein5px3p) (periplasm) | H2O + Two disacharide linked murein units, pentapeptide corsslinked tripeptide (A2pm->A2pm) (middle of chain) -> D-Alanyl-D-alanine + Two disacharide linked murein units, tripeptide crosslinked tripeptide (A2pm->A2pm) (middle of chain) | periplasm | 3.4.17.13 | G_WP_088155607__46__1 [WP_088155607.1] | -
MPTG: Murein polymerizing transglycosylase | 2 Undecaprenyl-diphospho-N-acetylmuramoyl-(N-acetylglucosamine)-L-ala-D-glu-meso-2,6-diaminopimeloyl-D-ala-D-ala [cytoplasm] -> 2 H+ [cytoplasm] + Two linked disacharide pentapeptide murein units (uncrosslinked, middle of chain) [periplasm] + 2 Undecaprenyl diphosphate [cytoplasm] | several | - | (G_WP_088138605__46__1 [WP_088138605.1] and G_WP_088138236__46__1 [WP_088138236.1]) or (G_WP_088153868__46__1 [WP_088153868.1] and G_WP_088138605__46__1 [WP_088138605.1]) or (G_WP_373559941__46__1 [WP_373559941.1] and G_WP_088138605__46__1 [WP_088138605.1]) or (G_WP_088143456__46__1 [WP_088143456.1] and G_WP_088138605__46__1 [WP_088138605.1]) | -
MDDCP3pp: Murein D,D-carboxypeptidase (murein5p5p) (periplasm) | Two linked disacharide pentapeptide murein units (uncrosslinked, middle of chain) + H2O -> Two linked disacharide pentapeptide and tetrapeptide murein units (uncrosslinked, middle of chain) + D-Alanine | periplasm | 3.4.16.4 | G_WP_088141777__46__1 [WP_088141777.1] or G_WP_373557793__46__1 [WP_373557793.1] or G_WP_373557793__46__1 [WP_373557793.1] or G_WP_088143303__46__1 [WP_088143303.1] or G_WP_088158660__46__1 [WP_088158660.1] | -
MDDCP4pp: Murein D,D-carboxypeptidase (murein5p4p) (periplasm) | H2O + Two linked disacharide pentapeptide and tetrapeptide murein units (uncrosslinked, middle of chain) -> Two linked disacharide tetrapeptide murein units (uncrosslinked, middle of chain) + D-Alanine | periplasm | 3.4.16.4 | G_WP_088141777__46__1 [WP_088141777.1] or G_WP_373557793__46__1 [WP_373557793.1] or G_WP_373557793__46__1 [WP_373557793.1] or G_WP_088143303__46__1 [WP_088143303.1] or G_WP_088158660__46__1 [WP_088158660.1] | -
MLDCP1Bpp: Murein L,D-carboxypeptidase (murein4p4p) (periplasm) | H2O + Two linked disacharide tetrapeptide murein units (uncrosslinked, middle of chain) -> D-Alanine + Two linked disacharide tetrapeptide and tripeptide murein units (uncrosslinked, middle of chain) | periplasm | 3.4.17.13 | G_WP_088155607__46__1 [WP_088155607.1] | -
MLDCP2Bpp: Murein L,D-carboxypeptidase (murein4p3p) (periplasm) | H2O + Two linked disacharide tetrapeptide and tripeptide murein units (uncrosslinked, middle of chain) -> Two linked disacharide tripeptide murein units (uncrosslinked, middle of chain) + D-Alanine | periplasm | 3.4.17.13 | G_WP_088155607__46__1 [WP_088155607.1] | -
MLDCP2App: Murein L,D-carboxypeptidase (murein5p5p) (periplasm) | Two linked disacharide pentapeptide murein units (uncrosslinked, middle of chain) + H2O -> D-Alanyl-D-alanine + Two linked disacharide pentapeptide and tripeptide murein units (uncrosslinked, middle of chain) | periplasm | 3.4.17.13 | G_WP_088155607__46__1 [WP_088155607.1] | -
MDDCP5pp: Murein D,D-carboxypeptidase (murein5p3p) (periplasm) | H2O + Two linked disacharide pentapeptide and tripeptide murein units (uncrosslinked, middle of chain) -> D-Alanine + Two linked disacharide tetrapeptide and tripeptide murein units (uncrosslinked, middle of chain) | periplasm | 3.4.16.4 | G_WP_088141777__46__1 [WP_088141777.1] or G_WP_373557793__46__1 [WP_373557793.1] or G_WP_373557793__46__1 [WP_373557793.1] or G_WP_088143303__46__1 [WP_088143303.1] or G_WP_088158660__46__1 [WP_088158660.1] | -
MCTP1App: Murein crosslinking transpeptidase 1A:(A2pm->D-ala) (periplasm) | Two linked disacharide pentapeptide murein units (uncrosslinked, middle of chain) -> Two disacharide linked murein units, pentapeptide crosslinked tetrapeptide (A2pm->D-ala) (middle of chain) + D-Alanine | periplasm | - | (G_WP_088143303__46__1 [WP_088143303.1] and G_WP_088138609__46__1 [WP_088138609.1] and G_WP_088153868__46__1 [WP_088153868.1]) or (G_WP_088143303__46__1 [WP_088143303.1] and G_WP_088138609__46__1 [WP_088138609.1] and G_WP_088143456__46__1 [WP_088143456.1]) | -
MDDCP1pp: Murein D,D-carboxypeptidase (murein5px4p) (periplasm) | H2O + Two disacharide linked murein units, pentapeptide crosslinked tetrapeptide (A2pm->D-ala) (middle of chain) -> Two disacharide linked murein units, tetrapeptide corsslinked tetrapeptide (A2pm->D-ala) (middle of chain) + D-Alanine | periplasm | 3.4.16.4 | G_WP_088141777__46__1 [WP_088141777.1] or G_WP_088158660__46__1 [WP_088158660.1] or G_WP_373557793__46__1 [WP_373557793.1] or G_WP_088141777__46__1 [WP_088141777.1] or G_WP_088158660__46__1 [WP_088158660.1] or G_WP_088141777__46__1 [WP_088141777.1] or G_WP_088158660__46__1 [WP_088158660.1] | -
MLDCP1App: Murein L,D-carboxypeptidase (murein5px4p) (periplasm) | H2O + Two disacharide linked murein units, pentapeptide crosslinked tetrapeptide (A2pm->D-ala) (middle of chain) -> Two disacharide linked murein units, tripeptide crosslinked tetrapeptide (A2pm->D-ala) (middle of chain) + D-Alanyl-D-alanine | periplasm | 3.4.17.13 | G_WP_088155607__46__1 [WP_088155607.1] | -
MPTG2: Murein polymerizing transglycosylase 2 (three linked units) | Two linked disacharide pentapeptide murein units (uncrosslinked, middle of chain) [periplasm] + Undecaprenyl-diphospho-N-acetylmuramoyl-(N-acetylglucosamine)-L-ala-D-glu-meso-2,6-diaminopimeloyl-D-ala-D-ala [cytoplasm] -> H+ [cytoplasm] + Undecaprenyl diphosphate [cytoplasm] + Three linked disacharide pentapeptide murein units (uncrosslinked, middle of chain) [periplasm] | several | - | (G_WP_088138605__46__1 [WP_088138605.1] and G_WP_088138236__46__1 [WP_088138236.1]) or (G_WP_088153868__46__1 [WP_088153868.1] and G_WP_088138605__46__1 [WP_088138605.1]) or (G_WP_373559941__46__1 [WP_373559941.1] and G_WP_088138605__46__1 [WP_088138605.1]) or (G_WP_088143456__46__1 [WP_088143456.1] and G_WP_088138605__46__1 [WP_088138605.1]) | -
MCTP2App: Murein crosslinking transpeptidase 1A:(A2pm->D-ala) (periplasm) | Three linked disacharide pentapeptide murein units (uncrosslinked, middle of chain) -> Three disacharide linked murein units (pentapeptide crosslinked tetrapeptide (A2pm->D-ala) tetrapeptide corsslinked tetrapeptide (A2pm->D-ala)) (middle of chain) + 2 D-Alanine | periplasm | - | (G_WP_088143303__46__1 [WP_088143303.1] and G_WP_088138609__46__1 [WP_088138609.1] and G_WP_088153868__46__1 [WP_088153868.1]) or (G_WP_088143303__46__1 [WP_088143303.1] and G_WP_088138609__46__1 [WP_088138609.1] and G_WP_088143456__46__1 [WP_088143456.1]) | -
MDDCP2pp: Murein D,D-carboxypeptidase (murein5px4px4p) (periplasm) | H2O + Three disacharide linked murein units (pentapeptide crosslinked tetrapeptide (A2pm->D-ala) tetrapeptide corsslinked tetrapeptide (A2pm->D-ala)) (middle of chain) -> D-Alanine + Three disacharide linked murein units (tetrapeptide crosslinked tetrapeptide (A2pm->D-ala) & tetrapeptide corsslinked tetrapeptide (A2pm->D-ala)) (middle of chain) | periplasm | 3.4.16.4 | G_WP_088141777__46__1 [WP_088141777.1] or G_WP_373557793__46__1 [WP_373557793.1] or G_WP_373557793__46__1 [WP_373557793.1] or G_WP_088143303__46__1 [WP_088143303.1] or G_WP_088158660__46__1 [WP_088158660.1] | -

Genes: G_WP_088141777__46__1, G_WP_088158660__46__1, G_WP_373557793__46__1, G_WP_088143303__46__1, G_WP_088155607__46__1, G_WP_088138609__46__1, G_WP_088153868__46__1, G_WP_088143456__46__1, G_WP_088138605__46__1, G_WP_088138236__46__1, G_WP_373559941__46__1